AGORA2 Cutibacterium acnes HL082PA2: Aminosugar metabolism
Organism: Cutibacterium acnes HL082PA2
17 reactions and 22 genes.

1. Hexosaminidase (AHEXASE3), EC 3.2.1.52
   N,N-diacetylchitobiose + H2O <-> 2 N-acetyl-D-glucosamine  (cytosol)
   Genes: HMPREF9619_RS10035 or HMPREF9619_RS00100

2. CDPglucose 4,6-hydro-lyase (CDPGHL), EC 4.2.1.45
   CDPglucose -> CDP-4-dehydro-6-deoxy-D-glucose + H2O  (cytosol)
   Genes: WP_002514599.1 or HMPREF9619_RS10040

3. UDPglucosamine 4-epimerase (G4E)
   UDP-glucosamine <-> UDP-galactosamine  (cytosol)
   Genes: HMPREF9619_RS03430

4. UDP-N-Acetylglucosamine Diphosphorylase (UAGDP), EC 2.7.7.23
   N-Acetyl-D-glucosamine 1-phosphate + H+ + UTP -> Diphosphate + UDP-N-acetyl-alpha-D-glucosamine(2-)  (cytosol)
   Genes: 765121.3.2168_5_4.peg or 765121.3.772_5_4.peg

5. UDP-N-acetylglucosamine 2-epimerase (UAG2E), EC 5.1.3.14
   UDP-N-acetyl-alpha-D-glucosamine(2-) <-> UDP-N-acetyl-D-mannosamine  (cytosol)
   Genes: HMPREF9619_RS03015

6. beta-1,4-N-acetylmannosaminyltransferase (UACMAMAT), EC 2.4.1.187
   UDP-N-acetyl-D-mannosamine + Undecaprenyl diphospho N-acetyl-glucosamine <-> N-Acetyl-beta-D-mannosaminyl-1,4-N-acetyl-D- glucosaminyldiphosphoundecaprenol + H+ + UDP  (cytosol)

7. UDP-N-acetyl-D-glucosamine 2-epimerase (Hydrolysis) (UAG2EMA), EC 3.2.1.183, 5.1.3.14, 5.1.3.7
   H2O + UDP-N-acetyl-alpha-D-glucosamine(2-) <-> N-acetyl-D-mannosamine + H+ + UDP  (cytosol)
   Genes: HMPREF9619_RS03015

8. N-acetylneuraminate synthase (ACNAMS), EC 2.5.1.56, 4.1.3.19
   N-acetyl-D-mannosamine + H2O + Phosphoenolpyruvate -> N-acetylneuraminate + phosphate  (cytosol)
   Genes: WP_002521590.1

9. N-Acetyl-D-Mannosamine Kinase (AMANK), EC 2.7.1.60
   N-acetyl-D-mannosamine + ATP -> N-acetyl-D-mannosamine 6-phosphate(2-) + ADP + H+  (cytosol)
   Genes: HMPREF9619_RS03365

10. N-Acetylneuraminate 9-Phosphate Pyruvate-Lyase (Pyruvate-Phosphorylating) (ACNAM9PL), EC 2.5.1.57
   N-acetyl-D-mannosamine 6-phosphate(2-) + H2O + Phosphoenolpyruvate -> N-Acetylneuraminate 9-phosphate + phosphate  (cytosol)
   Genes: WP_002521590.1

11. N-acetylmannosamine 6-phosphate epimerase (AMANAPEr), EC 5.1.3.9
   N-acetyl-D-mannosamine 6-phosphate(2-) <-> N-acetyl-D-glucosamine 6-phosphate(2-)  (cytosol)
   Genes: WP_002514438.1 or HMPREF9619_RS10185 or HMPREF9619_RS02340 or WP_002513017.1

12. N-Acetylglucosamine-6-Phosphate Deacetylase (AGDC), EC 3.5.1.25
   N-acetyl-D-glucosamine 6-phosphate(2-) + H2O -> Acetate + D-Glucosamine 6-phosphate  (cytosol)
   Genes: HMPREF9619_RS01435 or WP_002513223.1

13. Glucosamine-6-Phosphate Deaminase (G6PDA), EC 3.5.99.6
   D-Glucosamine 6-phosphate + H2O -> D-Fructose 6-phosphate + Ammonium  (cytosol)
   Genes: HMPREF9619_RS01475 or WP_002546142.1

14. Glutamine-Fructose-6-Phosphate Transaminase (GF6PTA), EC 2.6.1.16
   D-Fructose 6-phosphate + L-glutamine -> D-Glucosamine 6-phosphate + L-glutamate  (cytosol)
   Genes: 765121.3.2375.peg

15. N-Acetyl-D-mannosamine 6-phosphate hydrolase (AMAPH)
   N-acetyl-D-mannosamine + phosphate <-> N-acetyl-D-mannosamine 6-phosphate(2-) + H2O  (cytosol)
   Genes: WP_023269140.1

16. UDP-N-Acetylglucosamine 4-Epimerase (UAG4E), EC 5.1.3.7
   UDP-N-acetyl-alpha-D-glucosamine(2-) <-> UDP-N-acetyl-D-galactosamine(2-)  (cytosol)
   Genes: HMPREF9619_RS03430

17. UDP-N-acetylglucosamine 1-carboxyvinyltransferase (EC 2.5.1.7) (UAGCVT_r)
   Phosphoenolpyruvate + UDP-N-acetyl-alpha-D-glucosamine(2-) <-> phosphate + UDP-N-acetyl-3-O-(1-carboxyvinyl)-D-glucosamine  (cytosol)
   Genes: HMPREF9619_RS08750 or WP_002513483.1